iDC1458 (SBGlab/introduccion_a_FLYCOP): Nitrogen Metabolism
Organism: an organism or community that the file does not name
13 reactions and 16 genes.

reaction | equation | compartment | EC | gene rule | PMID
4 2 Aminoethyl 1 2 benzenedioloxygen oxidoreductase deaminating flavin containing | H2O + O2 + Dopamine => 3 4 Dihydroxyphenylacetaldehyde + Hydrogen_peroxide + Ammonium | periplasm | 1.4.3.21, 1.4.3.4, 1.4.9.2 | ECW_m1520 | -
allantoinase | H2O + Allantoin => H+ + Allantoate | cytosol | 3.5.2.5 | ECW_m0583 | -
Cyanate aminohydrolase | 3 H+ + Bicarbonate + Cyanate => Ammonium + 2 CO2 | cytosol | 4.2.1.104 | ECW_m0418 | -
NADHflavorubredoxin oxidoreductase | H+ + Nicotinamide adenine dinucleotide reduced + 2 Nitric_oxide => H2O + NAD+ + Nitrous_oxide | cytosol | 1.7.1.14 | ECW_m2909 and ECW_m2910 | -
Nitrate reductase Ubiquinol 8 | Ubiquinol_8 [cytosol] + Nitrate [periplasm] => H2O [periplasm] + Ubiquinone_8 [cytosol] + Nitrite [periplasm] | several | - | (ECW_m2403 and ECW_m2406) and ECW_m2402 and ECW_m2405 and ECW_m2404 | -
nitrite Reductase Ubiquinole 8 periplasm | 2 H+ [periplasm] + 3 Ubiquinol_8 [cytosol] + Nitrite [periplasm] => 2 H2O [periplasm] + Ammonium [periplasm] + 3 Ubiquinone_8 [cytosol] | several | - | ECW_m4436 and ECW_m4437 and ECW_m4438 and ECW_m4439 | -
nitrite Reductase Menaquinole 8 periplasm | 2 H+ [periplasm] + 3 Menaquinol_8 [cytosol] + Nitrite [periplasm] => 2 H2O [periplasm] + Ammonium [periplasm] + 3 Menaquinone_8 [cytosol] | several | - | ECW_m4436 and ECW_m4437 and ECW_m4438 and ECW_m4439 | -
Nitrate reductase Menaquinol 8 periplasm | Menaquinol_8 [cytosol] + Nitrate [periplasm] => H2O [periplasm] + Menaquinone_8 [cytosol] + Nitrite [periplasm] | several | 1.7.99.4 | (ECW_m2403 and ECW_m2406) and ECW_m2402 | -
nitric oxide dioxygenase | Nicotinamide adenine dinucleotide reduced + 2 O2 + 2 Nitric_oxide => H+ + NAD+ + 2 Nitrate | cytosol | 1.14.12.17 | ECW_m2778 | -
nitric oxide dioxygenase | Nicotinamide adenine dinucleotide phosphate reduced + 2 O2 + 2 Nitric_oxide => H+ + NADP+ + 2 Nitrate | cytosol | 1.14.12.17 | ECW_m2778 | -
Phenethylamine oxidase | H2O + O2 + Phenethylamine => Hydrogen_peroxide + Ammonium + Phenylacetaldehyde | periplasm | 1.4.3.21, 1.4.3.22, 1.4.3.4 | ECW_m1520 | -
Tyramineoxygen oxidoreductase deaminating flavin containing periplasm | H2O + O2 + Tyramine => Hydrogen_peroxide + Ammonium + 4_Hydroxyphenylacetaldehyde | periplasm | 1.4.3.21, 1.4.3.22, 1.4.3.4 | ECW_m1520 | -
Ureidoglycolate hydrolase | 2 H+ + H2O + Ureidoglycolate => 2 Ammonium + CO2 + Glyoxylate | cytosol | 3.5.1.116, 3.5.3.19 | ECW_m0577 | -